Glutamate metabolism in Streptococcus mitis SK1080
Subsystem of AGORA2 Streptococcus mitis SK1080, a genome-scale metabolic model of Streptococcus mitis SK1080, version 2.01. It holds 8 reactions and 12 genes.

- D-Glutamate ⇌ 5-Oxo-D-proline + Water in the cytosol. D-Glutamate hydro-lyase (cyclizing), encoded by HMPREF9957_RS07945 or WP_000686448.1.
- D-Glutamate ⇌ L-glutamate in the cytosol. glutamate racemase (EC 5.1.1.3), encoded by 1008453.3.674.peg. MetaNetX MNXR31606.
- 2-Oxoglutarate + L-alanine ⇌ L-glutamate + Pyruvate in the cytosol. L-Alanine Transaminase (EC 2.6.1.2), encoded by 1008453.3.1115.peg. Rhea 19456; KEGG R00258; MetaNetX MNXR95698.
- ATP + L-glutamate + proton ⇌ ADP + L-Glutamyl 1-phosphate in the cytosol. ATP:L-glutamate 1-phosphotransferase, encoded by WP_001088690.1 or HMPREF9957_RS06200 or WP_001096780.1.
- ATP + L-glutamate + Ammonium → ADP + L-glutamine + proton + hydrogenphosphate in the cytosol. Glutamine Synthetase (EC 6.3.1.2), encoded by 1008453.3.692_18.peg. Rhea 16172; KEGG R00253; MetaNetX MNXR100024.
- 2 L-glutamate + Nicotinamide adenine dinucleotide phosphate ⇌ 2-Oxoglutarate + L-glutamine + proton + Nicotinamide adenine dinucleotide phosphate - reduced in the cytosol. L-Glutamate:NADP+ oxidoreductase (transaminating) (EC 1.4.1.13), encoded by HMPREF9957_RS09955 and unknown gene. MetaNetX MNXR31609.
- L-glutamate + Water + Nicotinamide adenine dinucleotide phosphate ⇌ 2-Oxoglutarate + proton + Nicotinamide adenine dinucleotide phosphate - reduced + Ammonium in the cytosol. glutamate dehydrogenase (NADP) (EC 1.4.1.4), encoded by 1008453.3.1004_8.peg. MetaNetX MNXR82980.
- L-glutamate + proton → 4-Aminobutanoate + Carbon dioxide in the cytosol. Glutamate Decarboxylase (EC 4.1.1.15), encoded by HMPREF9957_RS03260 or WP_000661017.1. Rhea 17788; KEGG R00261; MetaNetX MNXR95942.

Genes: 1008453.3.1115.peg, WP_001088690.1, HMPREF9957_RS06200, WP_001096780.1, 1008453.3.692_18.peg, HMPREF9957_RS03260, WP_000661017.1, 1008453.3.1004_8.peg, HMPREF9957_RS07945, WP_000686448.1, HMPREF9957_RS09955, 1008453.3.674.peg